Metabolic pathways - Papilio polytes (common Mormon) (part 4 of 9)
KEGG pathway ppot01100
Organism: Papilio polytes (common Mormon) (Eukaryotes > Animals > Insects > Lepidoptera)
Projected from a reference pathway through KEGG orthologs, so not all of it need apply to this organism.

Tetrahydrofolate biosynthesis, GTP => THF (module M00126, partly present)
(11) Dihydropteroate <=> Dihydrofolate. ATP + Dihydropteroate + L-Glutamate <=> ADP + Orthophosphate + Dihydrofolate (R02237, EC 6.3.2.17). Catalysed by folylpolyglutamate synthase: 106108084.
(12) Dihydrofolate <=> Tetrahydrofolate. Tetrahydrofolate + NAD+ <=> Dihydrofolate + NADH + H+ (R00936, EC 1.5.1.3). Catalysed by dihydrofolate reductase: Dhfr (106101821). Alternatively: Tetrahydrofolate + NADP+ <=> Dihydrofolate + NADPH + H+ (R00939, EC 1.5.1.3). Catalysed by dihydrofolate reductase: Dhfr.

De novo purine biosynthesis, PRPP + glutamine => IMP (module M00048, partly present)
(1) 5-Phospho-alpha-D-ribose 1-diphosphate + L-Glutamine <=> 5-Phosphoribosylamine. 5-Phosphoribosylamine + Diphosphate + L-Glutamate <=> L-Glutamine + 5-Phospho-alpha-D-ribose 1-diphosphate + H2O (R01072, EC 2.4.2.14). Catalysed by amidophosphoribosyltransferase: 106108087.
(2) 5-Phosphoribosylamine <=> 5'-Phosphoribosylglycinamide. ATP + 5-Phosphoribosylamine + Glycine <=> ADP + Orthophosphate + 5'-Phosphoribosylglycinamide (R04144, EC 6.3.4.13). Catalysed by phosphoribosylamine--glycine ligase / phosphoribosylglycinamide formyltransferase / phosphoribosylformylglycinamidine cyclo-ligase: Gart (106107617).
(3) 5'-Phosphoribosylglycinamide <=> 5'-Phosphoribosyl-N-formylglycinamide. 10-Formyltetrahydrofolate + 5'-Phosphoribosylglycinamide <=> Tetrahydrofolate + 5'-Phosphoribosyl-N-formylglycinamide (R04325, EC 2.1.2.2). Catalysed by phosphoribosylamine--glycine ligase / phosphoribosylglycinamide formyltransferase / phosphoribosylformylglycinamidine cyclo-ligase: Gart.
(4) 5'-Phosphoribosyl-N-formylglycinamide <=> 2-(Formamido)-N1-(5'-phosphoribosyl)acetamidine. ATP + 5'-Phosphoribosyl-N-formylglycinamide + L-Glutamine + H2O <=> ADP + Orthophosphate + 2-(Formamido)-N1-(5'-phosphoribosyl)acetamidine + L-Glutamate (R04463, EC 6.3.5.3). Catalysed by phosphoribosylformylglycinamidine synthase: Pfas (106105504).
(5) 2-(Formamido)-N1-(5'-phosphoribosyl)acetamidine <=> Aminoimidazole ribotide. ATP + 2-(Formamido)-N1-(5'-phosphoribosyl)acetamidine <=> ADP + Orthophosphate + Aminoimidazole ribotide (R04208, EC 6.3.3.1). Catalysed by phosphoribosylamine--glycine ligase / phosphoribosylglycinamide formyltransferase / phosphoribosylformylglycinamidine cyclo-ligase: Gart.
(6) Aminoimidazole ribotide <=> 5-Carboxyamino-1-(5-phospho-D-ribosyl)imidazole. Reaction R07404. No gene is listed for this step.
(7) 5-Carboxyamino-1-(5-phospho-D-ribosyl)imidazole <=> 1-(5-Phospho-D-ribosyl)-5-amino-4-imidazolecarboxylate. Reaction R07405. No gene is listed for this step.
(8) 1-(5-Phospho-D-ribosyl)-5-amino-4-imidazolecarboxylate <=> 1-(5'-Phosphoribosyl)-5-amino-4-(N-succinocarboxamide)-imidazole. Reaction R04591. No gene is listed for this step.
(9) 1-(5'-Phosphoribosyl)-5-amino-4-(N-succinocarboxamide)-imidazole <=> 1-(5'-Phosphoribosyl)-5-amino-4-imidazolecarboxamide. 1-(5'-Phosphoribosyl)-5-amino-4-(N-succinocarboxamide)-imidazole <=> Fumarate + 1-(5'-Phosphoribosyl)-5-amino-4-imidazolecarboxamide (R04559, EC 4.3.2.2). Catalysed by adenylosuccinate lyase: Adsl.
(10) 1-(5'-Phosphoribosyl)-5-amino-4-imidazolecarboxamide <=> 1-(5'-Phosphoribosyl)-5-formamido-4-imidazolecarboxamide. 10-Formyltetrahydrofolate + 1-(5'-Phosphoribosyl)-5-amino-4-imidazolecarboxamide <=> Tetrahydrofolate + 1-(5'-Phosphoribosyl)-5-formamido-4-imidazolecarboxamide (R04560, EC 2.1.2.3). Catalysed by phosphoribosylaminoimidazolecarboxamide formyltransferase / IMP cyclohydrolase: 106103755.
(11) 1-(5'-Phosphoribosyl)-5-formamido-4-imidazolecarboxamide <=> IMP. IMP + H2O <=> 1-(5'-Phosphoribosyl)-5-formamido-4-imidazolecarboxamide (R01127, EC 3.5.4.10). Catalysed by phosphoribosylaminoimidazolecarboxamide formyltransferase / IMP cyclohydrolase: 106103755.

Methionine salvage pathway (module M00034, partly present)
(1) L-Methionine <=> S-Adenosyl-L-methionine. Reaction R00177 (Sam-S), as in step 1 of module M00035.
(2) S-Adenosyl-L-methionine <=> S-Adenosylmethioninamine. S-Adenosyl-L-methionine + H+ <=> S-Adenosylmethioninamine + CO2 (R00178, EC 4.1.1.50). Catalysed by S-adenosylmethionine decarboxylase: SamDC (106105277).
(3) S-Adenosylmethioninamine <=> 5'-Methylthioadenosine. S-Adenosylmethioninamine + Putrescine <=> 5'-Methylthioadenosine + Spermidine (R01920, EC 2.5.1.16). Catalysed by spermidine synthase: SpdS (106106483).
(4) 5'-Methylthioadenosine <=> 5-Methylthio-D-ribose. Reaction R01401. No gene is listed for this step.
(5) 5-Methylthio-D-ribose <=> S-Methyl-5-thio-D-ribose 1-phosphate. Reaction R04143. No gene is listed for this step.
Alternative to steps 4-5: 5'-Methylthioadenosine <=> S-Methyl-5-thio-D-ribose 1-phosphate. 5'-Methylthioadenosine + Orthophosphate <=> Adenine + S-Methyl-5-thio-D-ribose 1-phosphate (R01402, EC 2.4.2.28). Catalysed by 5'-methylthioadenosine phosphorylase: 106110577.
(6) S-Methyl-5-thio-D-ribose 1-phosphate <=> S-Methyl-5-thio-D-ribulose 1-phosphate (R04420, EC 5.3.1.23). Catalysed by methylthioribose-1-phosphate isomerase: 106103647.
(7) S-Methyl-5-thio-D-ribulose 1-phosphate <=> 2,3-Diketo-5-methylthiopentyl-1-phosphate. S-Methyl-5-thio-D-ribulose 1-phosphate <=> 2,3-Diketo-5-methylthiopentyl-1-phosphate + H2O (R07392, EC 4.2.1.109). Catalysed by methylthioribulose-1-phosphate dehydratase: 106105681.
(8) 2,3-Diketo-5-methylthiopentyl-1-phosphate <=> 2-Hydroxy-3-keto-5-methylthiopentenyl-1-phosphate. Reaction R07393. No gene is listed for this step.
(9) 2-Hydroxy-3-keto-5-methylthiopentenyl-1-phosphate <=> 1,2-Dihydroxy-5-(methylthio)pent-1-en-3-one. Reaction R07394. No gene is listed for this step.
(10) 1,2-Dihydroxy-5-(methylthio)pent-1-en-3-one <=> 4-Methylthio-2-oxobutanoic acid. 1,2-Dihydroxy-5-(methylthio)pent-1-en-3-one + Oxygen <=> 4-Methylthio-2-oxobutanoic acid + Formate (R07364, EC 1.13.11.54). Catalysed by 1,2-dihydroxy-3-keto-5-methylthiopentene dioxygenase: Adi1 (106099201), 106099265.
(11) 4-Methylthio-2-oxobutanoic acid <=> L-Methionine. 4-Methylthio-2-oxobutanoic acid + L-Glutamate <=> L-Methionine + 2-Oxoglutarate (R07396, EC 2.6.1.5). Catalysed by tyrosine aminotransferase: Tat.

Glucuronate pathway (uronate pathway) (module M00014, partly present)
(1) UDP-glucose <=> UDP-glucuronate. UDP-glucose + H2O + 2 NAD+ <=> UDP-glucuronate + 2 NADH + 2 H+ (R00286, EC 1.1.1.22). Catalysed by UDPglucose 6-dehydrogenase: sgl (106101258).
(2) UDP-glucuronate <=> beta-D-Glucuronoside. UDP-glucuronate + ROH <=> UDP + beta-D-Glucuronoside (R01383, EC 2.4.1.17). Catalysed by glucuronosyltransferase: 106099982, Ugt2 (106101192), 106103742, 106103761, 106103776, 106103781, 106103790, UGT47A1 (106103874), 106103998, 106104006, 106104025, 106104045, 106104122, 106104134, 106104149, 106104172, 106104180, UGT48C1 (106104205), 106104271, 106104272, 106104273, UGT44A1 (106104353), 106104398, 106104399, 106105288, 106105321, 106105332, 106105420, 106105580, 106105590, 106105602, Ugt37C1 (106108489), 106110141, 106111505, 106111623, 106111624.
(3) beta-D-Glucuronoside <=> D-Glucuronate. H2O + beta-D-Glucuronoside <=> D-Glucuronate + Alcohol (R01478, EC 3.2.1.31). Catalysed by beta-glucuronidase: 106108649.
(4) D-Glucuronate <=> L-Gulonate. L-Gulonate + NADP+ <=> D-Glucuronate + NADPH + H+ (R01481, EC 1.1.1.2). Catalysed by alcohol dehydrogenase (NADP+): 106103870, 106104344.
(5) L-Gulonate <=> 3-Dehydro-L-gulonate. L-Gulonate + NAD+ <=> 3-Dehydro-L-gulonate + NADH + H+ (R02640, EC 1.1.1.45). Catalysed by L-gulonate 3-dehydrogenase: Had1 (106100831).
(6) 3-Dehydro-L-gulonate <=> L-Xylulose. Reaction R01905. No gene is listed for this step.
(7) L-Xylulose <=> Xylitol. Xylitol + NADP+ <=> L-Xylulose + NADPH + H+ (R01904, EC 1.1.1.10). Catalysed by L-xylulose reductase: 106107181, 106107182, 106107183.
(8) Xylitol <=> D-Xylulose. Reaction R01896. No gene is listed for this step.
(9) D-Xylulose <=> D-Xylulose 5-phosphate. ATP + D-Xylulose <=> ADP + D-Xylulose 5-phosphate (R01639, EC 2.7.1.17). Catalysed by xylulokinase: 106102762.

Ubiquinone biosynthesis, eukaryotes, 4-hydroxybenzoate + polyprenyl-PP => ubiquinone (module M00128, partly present)
(1) 4-Hydroxybenzoate + all-trans-Polyprenyl diphosphate <=> 4-Hydroxy-3-polyprenylbenzoate. Reaction R05000. No gene is listed for this step.
(2) 4-Hydroxy-3-polyprenylbenzoate <=> 3,4-Dihydroxy-5-polyprenylbenzoate. 4-Hydroxy-3-polyprenylbenzoate + 2 Reduced [2Fe-2S] ferredoxin + Oxygen + 2 H+ <=> 3,4-Dihydroxy-5-polyprenylbenzoate + 2 Oxidized [2Fe-2S] ferredoxin + H2O (R08770, EC 1.14.15.45). Catalysed by 4-hydroxy-3-polyprenylbenzoate 5-hydroxylase / 2-methoxy-6-polyprenylphenol 4-hydroxylase: Coq6 (106101172).
(3) 3,4-Dihydroxy-5-polyprenylbenzoate <=> 3-Methoxy-4-hydroxy-5-polyprenylbenzoate. 3,4-Dihydroxy-5-polyprenylbenzoate + S-Adenosyl-L-methionine <=> 3-Methoxy-4-hydroxy-5-polyprenylbenzoate + S-Adenosyl-L-homocysteine (R08771, EC 2.1.1.114). Catalysed by polyprenyldihydroxybenzoate methyltransferase / 3-demethylubiquinol 3-O-methyltransferase: Coq3 (106111618).
(4) 3-Methoxy-4-hydroxy-5-polyprenylbenzoate <=> 2-Polyprenyl-6-methoxyphenol. 3-Methoxy-4-hydroxy-5-polyprenylbenzoate <=> 2-Polyprenyl-6-methoxyphenol + CO2 (R08772, EC 4.1.1.130). Catalysed by 4-hydroxy-3-methoxy-5-polyprenylbenzoate decarboxylase: Coq4 (106108026).
(5) 2-Polyprenyl-6-methoxyphenol <=> 2-Methoxy-6-all-trans-polyprenyl-1,4-benzoquinol. 2-Polyprenyl-6-methoxyphenol + 2 Reduced [2Fe-2S] ferredoxin + Oxygen + 2 H+ <=> 2-Methoxy-6-all-trans-polyprenyl-1,4-benzoquinol + 2 Oxidized [2Fe-2S] ferredoxin + H2O (R13426, EC 1.14.15.46). Catalysed by 4-hydroxy-3-polyprenylbenzoate 5-hydroxylase / 2-methoxy-6-polyprenylphenol 4-hydroxylase: Coq6.
(6) 2-Methoxy-6-all-trans-polyprenyl-1,4-benzoquinol <=> 5-Methoxy-2-methyl-3-(all-trans-polyprenyl)benzene-1,4-diol. S-Adenosyl-L-methionine + 2-Methoxy-6-all-trans-polyprenyl-1,4-benzoquinol <=> S-Adenosyl-L-homocysteine + 5-Methoxy-2-methyl-3-(all-trans-polyprenyl)benzene-1,4-diol (R09737, EC 2.1.1.201). Catalysed by 2-methoxy-6-polyprenyl-1,4-benzoquinol methylase: Coq5 (106107563).
(7) 5-Methoxy-2-methyl-3-(all-trans-polyprenyl)benzene-1,4-diol => 2-Polyprenyl-3-methyl-6-methoxy-1,4-benzoquinone. Reaction R13456. No gene is listed for this step.
(8) 2-Polyprenyl-3-methyl-6-methoxy-1,4-benzoquinone <=> 2-Polyprenyl-3-methyl-5-hydroxy-6-methoxy-1,4-benzoquinone. 2-Polyprenyl-3-methyl-6-methoxy-1,4-benzoquinone + NADH + Oxygen <=> 2-Polyprenyl-3-methyl-5-hydroxy-6-methoxy-1,4-benzoquinone + NAD+ + H2O (R13408, EC 1.14.13.253). Catalysed by 3-demethoxyubiquinone 3-hydroxylase (NADH): Coq7 (106099261).
(9) 2-Polyprenyl-3-methyl-5-hydroxy-6-methoxy-1,4-benzoquinone <=> Ubiquinone. 2-Polyprenyl-3-methyl-5-hydroxy-6-methoxy-1,4-benzoquinone + S-Adenosyl-L-methionine <=> Ubiquinone + S-Adenosyl-L-homocysteine (R08781, EC 2.1.1.64). Catalysed by polyprenyldihydroxybenzoate methyltransferase / 3-demethylubiquinol 3-O-methyltransferase: Coq3.

De novo pyrimidine biosynthesis, glutamine (+ PRPP) => UMP (module M00051, partly present)
(1) L-Glutamine <=> Carbamoyl phosphate. 2 ATP + L-Glutamine + HCO3- + H2O <=> 2 ADP + Orthophosphate + L-Glutamate + Carbamoyl phosphate (R00575, EC 6.3.5.5). Catalysed by carbamoyl-phosphate synthase / aspartate carbamoyltransferase / dihydroorotase: rudimentary (106109245).
(2) Carbamoyl phosphate <=> N-Carbamoyl-L-aspartate. Carbamoyl phosphate + L-Aspartate <=> Orthophosphate + N-Carbamoyl-L-aspartate (R01397, EC 2.1.3.2). Catalysed by carbamoyl-phosphate synthase / aspartate carbamoyltransferase / dihydroorotase: rudimentary.
(3) N-Carbamoyl-L-aspartate <=> (S)-Dihydroorotate. (S)-Dihydroorotate + H2O <=> N-Carbamoyl-L-aspartate (R01993, EC 3.5.2.3). Catalysed by carbamoyl-phosphate synthase / aspartate carbamoyltransferase / dihydroorotase: rudimentary.
(4) (S)-Dihydroorotate <=> Orotate. (S)-Dihydroorotate + Quinone <=> Orotate + Hydroquinone (R01868, EC 1.3.5.2). Catalysed by dihydroorotate dehydrogenase: Dhod (106103019).
(5) Orotate + 5-Phospho-alpha-D-ribose 1-diphosphate <=> Orotidine 5'-phosphate. Orotidine 5'-phosphate + Diphosphate <=> Orotate + 5-Phospho-alpha-D-ribose 1-diphosphate (R01870, EC 2.4.2.10). Catalysed by uridine monophosphate synthetase: r-l (106107160).
(6) Orotidine 5'-phosphate <=> UMP. Orotidine 5'-phosphate <=> UMP + CO2 (R00965, EC 4.1.1.23). Catalysed by uridine monophosphate synthetase: r-l.

C5 isoprenoid biosynthesis, mevalonate pathway (module M00095, partly present)
(1) Acetyl-CoA <=> Acetoacetyl-CoA. Reaction R00238 (Acat1, 106102070, 106102197, yip2, Mtpbeta), as in step 28 of module M00087.
(2) Acetoacetyl-CoA + Acetyl-CoA <=> (S)-3-Hydroxy-3-methylglutaryl-CoA. (S)-3-Hydroxy-3-methylglutaryl-CoA + CoA <=> Acetyl-CoA + H2O + Acetoacetyl-CoA (R01978, EC 2.3.3.10). Catalysed by hydroxymethylglutaryl-CoA synthase: Hmg-s (106102532).
(3) (S)-3-Hydroxy-3-methylglutaryl-CoA <=> (R)-Mevalonate. Reaction R02082. No gene is listed for this step.
(4) (R)-Mevalonate <=> (R)-5-Phosphomevalonate. ATP + (R)-Mevalonate <=> ADP + (R)-5-Phosphomevalonate (R02245, EC 2.7.1.36). Catalysed by mevalonate kinase: Mk (106108141).
(5) (R)-5-Phosphomevalonate <=> (R)-5-Diphosphomevalonate. ATP + (R)-5-Phosphomevalonate <=> ADP + (R)-5-Diphosphomevalonate (R03245, EC 2.7.4.2). Catalysed by phosphomevalonate kinase: Mpk (106104804).
(6) (R)-5-Diphosphomevalonate <=> Isopentenyl diphosphate. ATP + (R)-5-Diphosphomevalonate <=> ADP + Orthophosphate + Isopentenyl diphosphate + CO2 (R01121, EC 4.1.1.33). Catalysed by diphosphomevalonate decarboxylase: Mvd (106105093).
(7) Isopentenyl diphosphate <=> Dimethylallyl diphosphate (R01123, EC 5.3.3.2). Catalysed by isopentenyl-diphosphate Delta-isomerase: Idi (106101198).

Heparan sulfate degradation (module M00078, partly present)
(1) Heparan sulfate <=> (GlcA)2 (GlcN)1 (GlcNAc)1 (LIdoA)1 (S)4. Heparan sulfate + H2O <=> Heparan sulfate + G13034 (R07811, EC 3.2.1.166). Catalysed by heparanase: Hepa (106104492).
(2) (GlcA)2 (GlcN)1 (GlcNAc)1 (LIdoA)1 (S)4 <=> (GlcA)2 (GlcN)1 (GlcNAc)1 (LIdoA)1 (S)3. G13034 + H2O <=> G13035 + Sulfate (R07812, EC 3.1.6.13). Catalysed by iduronate 2-sulfatase: Ids (106105684).
(3) (GlcA)2 (GlcN)1 (GlcNAc)1 (LIdoA)1 (S)3 <=> (GlcA)2 (GlcN)1 (GlcNAc)1 (S)3. Reaction R07813. No gene is listed for this step.
(4) (GlcA)2 (GlcN)1 (GlcNAc)1 (S)3 <=> (GlcA)2 (GlcN)1 (GlcNAc)1 (S)2. Reaction R07814. No gene is listed for this step.
(5) (GlcA)2 (GlcN)1 (GlcNAc)1 (S)2 <=> (GlcA)2 (GlcNAc)2 (S)2. Acetyl-CoA + G13037 <=> CoA + G13038 (R07815, EC 2.3.1.78). Catalysed by heparan-alpha-glucosaminide N-acetyltransferase: 106102818, Hgsnat (106103379).
(6) (GlcA)2 (GlcNAc)2 (S)2 <=> (GlcA)2 (GlcNAc)1 (S)2. G13038 + H2O <=> G13039 + N-Acetyl-D-glucosamine (R07816, EC 3.2.1.50). Catalysed by alpha-N-acetylglucosaminidase: Naglu (106105334).
(7) (GlcA)2 (GlcNAc)1 (S)2 <=> (GlcA)2 (GlcNAc)1 (S)1. Reaction R07817. No gene is listed for this step.
(8) (GlcA)2 (GlcNAc)1 (S)1 <=> (GlcA)1 (GlcNAc)1 (S)1. G13040 + H2O <=> G09660 + D-Glucuronate (R07818, EC 3.2.1.31). Catalysed by beta-glucuronidase: 106108649.
(9) (GlcA)1 (GlcNAc)1 (S)1 <=> (GlcA)1 (GlcNAc)1. G09660 + H2O <=> G02632 + Sulfate (R07819, EC 3.1.6.14). Catalysed by N-acetylglucosamine-6-sulfatase: 106109335.

beta-Oxidation, peroxisome, tri/dihydroxycholestanoyl-CoA => choloyl/chenodeoxycholoyl-CoA (module M00862, partly present)
(1) (25S)-3alpha,7alpha,12alpha-Trihydroxy-5beta-cholestan-26-oyl-CoA <=> (24E)-3alpha,7alpha,12alpha-Trihydroxy-5beta-cholest-24-enoyl-CoA. Reaction R08735. No gene is listed for this step.
(2) (24E)-3alpha,7alpha,12alpha-Trihydroxy-5beta-cholest-24-enoyl-CoA <=> (24R,25R)-3alpha,7alpha,12alpha,24-Tetrahydroxy-5beta-cholestanoyl-CoA. (24R,25R)-3alpha,7alpha,12alpha,24-Tetrahydroxy-5beta-cholestanoyl-CoA <=> (24E)-3alpha,7alpha,12alpha-Trihydroxy-5beta-cholest-24-enoyl-CoA + H2O (R04813, EC 4.2.1.107). Catalysed by (3R)-3-hydroxyacyl-CoA dehydrogenase / 3a,7a,12a-trihydroxy-5b-cholest-24-enoyl-CoA hydratase / enoyl-CoA hydratase 2: Mfe2.
(3) (24R,25R)-3alpha,7alpha,12alpha,24-Tetrahydroxy-5beta-cholestanoyl-CoA <=> 3alpha,7alpha,12alpha-Trihydroxy-5beta-24-oxocholestanoyl-CoA. (24R,25R)-3alpha,7alpha,12alpha,24-Tetrahydroxy-5beta-cholestanoyl-CoA + NAD+ <=> 3alpha,7alpha,12alpha-Trihydroxy-5beta-24-oxocholestanoyl-CoA + NADH + H+ (R04812, EC 1.1.1.-). Catalysed by (3R)-3-hydroxyacyl-CoA dehydrogenase / 3a,7a,12a-trihydroxy-5b-cholest-24-enoyl-CoA hydratase / enoyl-CoA hydratase 2: Mfe2.
(4) 3alpha,7alpha,12alpha-Trihydroxy-5beta-24-oxocholestanoyl-CoA <=> Choloyl-CoA. Propanoyl-CoA + Choloyl-CoA <=> CoA + 3alpha,7alpha,12alpha-Trihydroxy-5beta-24-oxocholestanoyl-CoA (R03719, EC 2.3.1.176). Catalysed by sterol carrier protein 2: 106110763, ScpX.
(5) New starting compound: (25S)-3alpha,7alpha-Dihydroxy-5beta-cholestanoyl-CoA <=> (24E)-3alpha,7alpha-Dihydroxy-5beta-cholest-24-enoyl-CoA. Reaction R08740. No gene is listed for this step.
(6) (24E)-3alpha,7alpha-Dihydroxy-5beta-cholest-24-enoyl-CoA <=> (24R,25R)-3alpha,7alpha,24-Trihydroxy-5beta-cholestanoyl-CoA. (24E)-3alpha,7alpha-Dihydroxy-5beta-cholest-24-enoyl-CoA + H2O <=> (24R,25R)-3alpha,7alpha,24-Trihydroxy-5beta-cholestanoyl-CoA (R04809, EC 4.2.1.107). Catalysed by (3R)-3-hydroxyacyl-CoA dehydrogenase / 3a,7a,12a-trihydroxy-5b-cholest-24-enoyl-CoA hydratase / enoyl-CoA hydratase 2: Mfe2.
(7) (24R,25R)-3alpha,7alpha,24-Trihydroxy-5beta-cholestanoyl-CoA <=> 3alpha,7alpha-Dihydroxy-5beta-24-oxocholestanoyl-CoA. (24R,25R)-3alpha,7alpha,24-Trihydroxy-5beta-cholestanoyl-CoA + NAD+ <=> 3alpha,7alpha-Dihydroxy-5beta-24-oxocholestanoyl-CoA + NADH + H+ (R04810, EC 1.1.1.-). Catalysed by (3R)-3-hydroxyacyl-CoA dehydrogenase / 3a,7a,12a-trihydroxy-5b-cholest-24-enoyl-CoA hydratase / enoyl-CoA hydratase 2: Mfe2.
(8) 3alpha,7alpha-Dihydroxy-5beta-24-oxocholestanoyl-CoA <=> Chenodeoxycholoyl-CoA. Propanoyl-CoA + Chenodeoxycholoyl-CoA <=> CoA + 3alpha,7alpha-Dihydroxy-5beta-24-oxocholestanoyl-CoA (R04811, EC 2.3.1.176). Catalysed by sterol carrier protein 2: 106110763, ScpX.

Heme biosynthesis, bacteria, glutamyl-tRNA => coproporphyrin III => heme (module M00926, partly present)
(1) L-Glutamyl-tRNA(Glu) <=> (S)-4-Amino-5-oxopentanoate. Reaction R04109. No gene is listed for this step.
(2) (S)-4-Amino-5-oxopentanoate <=> 5-Aminolevulinate. Reaction R02272. No gene is listed for this step.
(3) 5-Aminolevulinate <=> Porphobilinogen. Reaction R00036 (Hsc70-3), as in step 2 of module M00868.
(4) Porphobilinogen <=> Hydroxymethylbilane. Reaction R00084 (l(3)02640), as in step 3 of module M00868.
(5) Hydroxymethylbilane <=> Uroporphyrinogen III. Reaction R03165 (Uros1), as in step 4 of module M00868.
(6) Uroporphyrinogen III <=> Coproporphyrinogen III. Reaction R03197 (Urod), as in step 5 of module M00868.
(7) Coproporphyrinogen III <=> Coproporphyrin III. Coproporphyrinogen III + 3 Oxygen <=> Coproporphyrin III + 3 Hydrogen peroxide (R04178, EC 1.3.3.15). Catalysed by protoporphyrinogen/coproporphyrinogen III oxidase: Ppox.
(8) Coproporphyrin III <=> Fe-coproporphyrin III. Fe-coproporphyrin III + 2 H+ <=> Coproporphyrin III + Fe2+ (R11329, EC 4.99.1.9). Catalysed by protoporphyrin/coproporphyrin ferrochelatase: FeCH.
(9) Fe-coproporphyrin III <=> Heme. Reaction R11522. No gene is listed for this step.

NAD biosynthesis, tryptophan => quinolinate => NAD (module M00912, partly present)
(1) L-Tryptophan <=> L-Formylkynurenine. L-Tryptophan + Oxygen <=> L-Formylkynurenine (R00678, EC 1.13.11.11). Catalysed by tryptophan 2,3-dioxygenase: vermilion (106105533).
(2) L-Formylkynurenine <=> L-Kynurenine. L-Formylkynurenine + H2O <=> Formate + L-Kynurenine (R01959, EC 3.5.1.9). Catalysed by arylformamidase: 106108108.
(3) L-Kynurenine <=> 3-Hydroxy-L-kynurenine. L-Kynurenine + Oxygen + NADPH + H+ <=> 3-Hydroxy-L-kynurenine + NADP+ + H2O (R01960, EC 1.14.13.9). Catalysed by kynurenine 3-monooxygenase: cn (106104700).
(4) 3-Hydroxy-L-kynurenine <=> 3-Hydroxyanthranilate. 3-Hydroxy-L-kynurenine + H2O <=> 3-Hydroxyanthranilate + L-Alanine (R02668, EC 3.7.1.3). Catalysed by kynureninase: Kynu (106106466).
(5) 3-Hydroxyanthranilate <=> 2-Amino-3-carboxymuconate semialdehyde. Reaction R02665. No gene is listed for this step.
(6) 2-Amino-3-carboxymuconate semialdehyde <=> Quinolinate. Quinolinate + H2O <=> 2-Amino-3-carboxymuconate semialdehyde (R04293). Non-enzymatic.
(7) Quinolinate <=> Nicotinate D-ribonucleotide. Reaction R03348. No gene is listed for this step.
(8) Nicotinate D-ribonucleotide <=> Deamino-NAD+. ATP + Nicotinate D-ribonucleotide <=> Diphosphate + Deamino-NAD+ (R03005, EC 2.7.7.1, 2.7.7.18). Catalysed by nicotinamide mononucleotide adenylyltransferase: Nmnat (106105975).
(9) Deamino-NAD+ <=> NAD+. ATP + Deamino-NAD+ + L-Glutamine + H2O <=> AMP + Diphosphate + NAD+ + L-Glutamate (R00257, EC 6.3.5.1). Catalysed by NAD+ synthase (glutamine-hydrolysing): Nadsyn (106100379).

Lipoic acid biosynthesis, plants and bacteria, octanoyl-ACP => dihydrolipoyl-E2/H (module M00881, partly present)
(1) Octanoyl-[acp] <=> [Lipoyl-carrier protein E2]-N6-octanoyl-L-lysine. Octanoyl-[acp] + Lipoyl-carrier protein E2 <=> [Lipoyl-carrier protein E2]-N6-octanoyl-L-lysine + Acyl-carrier protein (R12427, EC 2.3.1.181). Catalysed by lipoyltransferase 1: Lipt1.
(2) [Lipoyl-carrier protein E2]-N6-octanoyl-L-lysine <=> Enzyme N6-(dihydrolipoyl)lysine. [Lipoyl-carrier protein E2]-N6-octanoyl-L-lysine + [Fe-S] cluster scaffold protein carrying a [4Fe-4S]2+ cluster + 2 S-Adenosyl-L-methionine + 2 Reduced [2Fe-2S] ferredoxin + 8 H+ <=> Enzyme N6-(dihydrolipoyl)lysine + [Fe-S] cluster scaffold protein + 2 Hydrogen sulfide + 4 Fe2+ + 2 L-Methionine + 2 5'-Deoxyadenosine + 2 Oxidized [2Fe-2S] ferredoxin (R12423, EC 2.8.1.8). Catalysed by lipoyl synthase: Las.
(3) From the substrate of step 1: Octanoyl-[acp] <=> [Glycine cleavage system H]-N6-octanoyl-L-lysine. Reaction R12428 (Lipt2), as in step 1 of module M00883.
(4) [Glycine cleavage system H]-N6-octanoyl-L-lysine <=> Dihydrolipoylprotein. Reaction R12424 (Las), as in step 2 of module M00883.

Molybdenum cofactor biosynthesis, GTP => molybdenum cofactor (module M00880, partly present)
(1) GTP <=> (8S)-3',8-Cyclo-7,8-dihydroguanosine 5'-triphosphate. GTP + S-Adenosyl-L-methionine + Reduced acceptor <=> (8S)-3',8-Cyclo-7,8-dihydroguanosine 5'-triphosphate + 5'-Deoxyadenosine + L-Methionine + Acceptor (R09394, EC 4.1.99.22). Catalysed by GTP 3',8-cyclase: Mocs1 (106105765).
(2) (8S)-3',8-Cyclo-7,8-dihydroguanosine 5'-triphosphate <=> Precursor Z. Reaction R11372. No gene is listed for this step.
(3) Precursor Z <=> Molybdopterin. Precursor Z + 2 Thiocarboxy-[sulfur-carrier protein] <=> Molybdopterin + 2 Sulfur-carrier protein (R09395, EC 2.8.1.12). Catalysed by molybdopterin synthase catalytic subunit: Mocs2B (106100945).
(4) Molybdopterin <=> Adenylated molybdopterin. ATP + Molybdopterin <=> Diphosphate + Adenylated molybdopterin (R09726, EC 2.7.7.75). Catalysed by gephyrin: cin (106109728).
(5) Adenylated molybdopterin <=> Molybdoenzyme molybdenum cofactor. Adenylated molybdopterin + Molybdate <=> Molybdoenzyme molybdenum cofactor + AMP + H2O (R09735, EC 2.10.1.1). Catalysed by gephyrin: cin.

Guanine ribonucleotide degradation, GMP => Urate (module M00959, partly present)
(1) GMP <=> Guanosine. GMP + H2O <=> Guanosine + Orthophosphate (R01227, EC 3.1.3.5). Catalysed by 5'-nucleotidase: 106102830, Nt5b.
(2) Guanosine <=> Guanine. Guanosine + Orthophosphate <=> Guanine + alpha-D-Ribose 1-phosphate (R02147, EC 2.4.2.1). Catalysed by purine-nucleoside phosphorylase: 106104657.
(3) Guanine <=> Xanthine. Reaction R01676. No gene is listed for this step.
(4) Xanthine <=> Urate. Reaction R02103 (106101429, 106101431, 106101450, 106101589, 106101627, 106101631, 106102803, 106102857, Xdh2, ry), as in step 7 of module M00958. Alternatively: Reaction R02107 (106101429, 106101431, 106101450, 106101589, 106101627, 106101631, 106102803, 106102857, Xdh2, ry), as in step 7 of module M00958.

Inositol phosphate metabolism, Ins(1,3,4,5)P4 => Ins(1,3,4)P3 => myo-inositol (module M00131, partly present)
(1) 1D-myo-Inositol 1,3,4,5-tetrakisphosphate <=> 1D-myo-Inositol 1,3,4-trisphosphate. 1D-myo-Inositol 1,3,4,5-tetrakisphosphate + H2O <=> 1D-myo-Inositol 1,3,4-trisphosphate + Orthophosphate (R03430, EC 3.1.3.56). Catalysed by inositol polyphosphate 5-phosphatase INPP5A: 5PtaseI (106106453); inositol polyphosphate 5-phosphatase INPP5J/K: 106107665.
(2) 1D-myo-Inositol 1,3,4-trisphosphate <=> D-myo-Inositol 3,4-bisphosphate. 1D-myo-Inositol 1,3,4-trisphosphate + H2O <=> D-myo-Inositol 3,4-bisphosphate + Orthophosphate (R03427, EC 3.1.3.57). Catalysed by inositol polyphosphate 1-phosphatase: Ipp (106103542).
(3) D-myo-Inositol 3,4-bisphosphate <=> 1D-myo-Inositol 3-phosphate. Reaction R04372. No gene is listed for this step.
(4) 1D-myo-Inositol 3-phosphate <=> myo-Inositol. 1D-myo-Inositol 3-phosphate + H2O <=> myo-Inositol + Orthophosphate (R01187, EC 3.1.3.25). Catalysed by myo-inositol-1(or 4)-monophosphatase: 106107092.

Melatonin biosynthesis, animals, tryptophan => serotonin => melatonin (module M00037, partly present)
(1) L-Tryptophan <=> 5-Hydroxy-L-tryptophan. Tetrahydrobiopterin + L-Tryptophan + Oxygen <=> 5-Hydroxy-L-tryptophan + Dihydrobiopterin + H2O (R01814, EC 1.14.16.4). Catalysed by tryptophan 5-monooxygenase: Trhn (106111764).
(2) 5-Hydroxy-L-tryptophan <=> Serotonin. 5-Hydroxy-L-tryptophan <=> Serotonin + CO2 (R02701, EC 4.1.1.28). Catalysed by aromatic-L-amino-acid/L-tryptophan decarboxylase: 106099638, amd (106099799).
(3) Serotonin <=> N-Acetylserotonin. Acetyl-CoA + Serotonin <=> CoA + N-Acetylserotonin (R02911, EC 2.3.1.87). Catalysed by arylalkylamine N-acetyltransferase: 106100879.
(4) N-Acetylserotonin <=> Melatonin. Reaction R03130. No gene is listed for this step.

Catecholamine biosynthesis, tyrosine => dopamine => noradrenaline => adrenaline (module M00042, partly present)
(1) L-Tyrosine <=> 3,4-Dihydroxy-L-phenylalanine. Tetrahydrobiopterin + L-Tyrosine + Oxygen <=> 3,4-Dihydroxy-L-phenylalanine + Dihydrobiopterin + H2O (R01815, EC 1.14.16.2). Catalysed by tyrosine 3-monooxygenase: ple (106104489).
(2) 3,4-Dihydroxy-L-phenylalanine <=> Dopamine. 3,4-Dihydroxy-L-phenylalanine <=> Dopamine + CO2 (R02080, EC 4.1.1.28). Catalysed by aromatic-L-amino-acid/L-tryptophan decarboxylase: 106099638, amd.
(3) Dopamine <=> L-Noradrenaline. Dopamine + 2 Ascorbate + Oxygen <=> L-Noradrenaline + 2 Monodehydroascorbate + H2O (R02535, EC 1.14.17.1). Catalysed by dopamine beta-monooxygenase: Tbh (106108479).
(4) L-Noradrenaline <=> L-Adrenaline. Reaction R02533. No gene is listed for this step.

Keratan sulfate degradation (module M00079, partly present)
(1) Keratan sulfate <=> (Gal)2 (GlcNAc)2 (S)3. Reaction R07805. No gene is listed for this step.
(2) (Gal)2 (GlcNAc)2 (S)3 <=> (Gal)2 (GlcNAc)2 (S)2. Reaction R07806. No gene is listed for this step.
(3) (Gal)2 (GlcNAc)2 (S)2 <=> (Gal)1 (GlcNAc)2 (S)2. Reaction R07807. No gene is listed for this step.
(4) (Gal)1 (GlcNAc)2 (S)2 <=> (Gal)1 (GlcNAc)2 (S)1. G13073 + H2O <=> G13074 + Sulfate (R07808, EC 3.1.6.14). Catalysed by N-acetylglucosamine-6-sulfatase: 106109335.
(5) (Gal)1 (GlcNAc)2 (S)1 <=> (Gal)1 (GlcNAc)1 (S)1. G13074 + H2O <=> G01391 + N-Acetyl-D-glucosamine (R07809, EC 3.2.1.52). Catalysed by hexosaminidase: 106102486, 106102487, Hexo1 (106106643), Hexo2 (106109656).
Alternative to steps 4-5: (Gal)1 (GlcNAc)2 (S)2 <=> (Gal)1 (GlcNAc)1 (S)1. G13073 + H2O <=> G01391 + N-Acetyl-D-glucosamine 6-sulfate (R07810, EC 3.2.1.52). Catalysed by hexosaminidase: 106102486, 106102487, Hexo1, Hexo2.

Glycogen biosynthesis, glucose-1P => glycogen/starch (module M00854, partly present)
(1) D-Glucose 1-phosphate <=> UDP-glucose. Reaction R00289 (UGP), as in step 3 of module M00549.
(2) UDP-glucose <=> Amylose. UDP-glucose + Amylose <=> UDP + Amylose (R00292, EC 2.4.1.11). Catalysed by glycogen synthase: GlyS (106109620).
(3) From the substrate of step 1: D-Glucose 1-phosphate <=> ADP-glucose. Reaction R00948. No gene is listed for this step.
(4) ADP-glucose <=> Amylose. Reaction R02421. No gene is listed for this step.
(5) Amylose <=> Starch (R02110, EC 2.4.1.18). Catalysed by 1,4-alpha-glucan branching enzyme: AGBE (106105207).

GPI-anchor remodeling (module M00983, partly present)
(1) C22970 <=> C22971. Reaction R13398. No gene is listed for this step.
(2) C22971 <=> C22963. C22971 + H2O <=> C22963 + Ethanolamine phosphate (R13399, EC 3.1.-.-). Catalysed by ethanolamine phosphate phosphodiesterase: PGAP5 (106099518), PGAP5 (106100653).
(3) C22963 <=> C22964. C22963 + H2O <=> C22964 + Unsaturated fatty acid (R13394, EC 3.1.1.-). Catalysed by post-GPI attachment to proteins factor 3: PGAP3 (106103940).
(4) C22964 <=> C22965. C22964 + Stearoyl-CoA <=> C22965 + CoA (R13396, EC 2.3.1.-). Catalysed by post-GPI attachment to proteins factor 2: 106102020, 106104979.

Glycosaminoglycan biosynthesis, chondroitin sulfate backbone (module M00058, partly present)
(1) (Gal)2 (GlcA)1 (Xyl)1 (Ser)1 <=> (Gal)2 (GalNAc)1 (GlcA)1 (Xyl)1 (Ser)1. Reaction R05929. No gene is listed for this step.
(2) (Gal)2 (GalNAc)1 (GlcA)1 (Xyl)1 (Ser)1 <=> (Gal)2 (GalNAc)1 (GlcA)2 (Xyl)1 (Ser)1. UDP-D-glucuronate + G00158 <=> UDP + G00159 (R05931, EC 2.4.1.226). Catalysed by chondroitin sulfate synthase: Chsy (106104968).
(3) (Gal)2 (GalNAc)1 (GlcA)2 (Xyl)1 (Ser)1 <=> (Gal)2 (GalNAc)2 (GlcA)2 (Xyl)1 (Ser)1. UDP-N-acetyl-D-galactosamine + G00159 <=> UDP + G00160 (R05932, EC 2.4.1.175). Catalysed by chondroitin sulfate synthase: Chsy.

Phosphatidylethanolamine (PE) biosynthesis, PA => PS => PE (module M00093, partly present)
(1) Phosphatidate <=> CDP-diacylglycerol. CTP + Phosphatidate <=> Diphosphate + CDP-diacylglycerol (R01799, EC 2.7.7.41). Catalysed by phosphatidate cytidylyltransferase: Cds (106102335).
(2) CDP-diacylglycerol <=> Phosphatidylserine. Reaction R01800. No gene is listed for this step.
(3) Phosphatidylserine <=> Phosphatidylethanolamine. Phosphatidylserine <=> Phosphatidylethanolamine + CO2 (R02055, EC 4.1.1.65). Catalysed by phosphatidylserine decarboxylase: Pisd (106102995).

Glycogen degradation, glycogen => glucose-6P (module M00855, partly present)
(1) Starch <=> D-Glucose 1-phosphate. Starch + Orthophosphate <=> Amylose + D-Glucose 1-phosphate (R02111, EC 2.4.1.1). Catalysed by glycogen debranching enzyme: 106100088.
(2) D-Glucose 1-phosphate <=> D-Glucose 6-phosphate (R08639, EC 5.4.2.2). Catalysed by phosphoglucomutase: Pgm1.

Further reactions
(25R)-3alpha,7alpha,12alpha-Trihydroxy-5beta-cholestan-26-oyl-CoA <=> (25S)-3alpha,7alpha,12alpha-Trihydroxy-5beta-cholestan-26-oyl-CoA (R08734, EC 5.1.99.4). Catalysed by alpha-methylacyl-CoA racemase: Amacr (106099710).
(25R)-3alpha,7alpha-Dihydroxy-5beta-cholestanoyl-CoA <=> (25S)-3alpha,7alpha-Dihydroxy-5beta-cholestanoyl-CoA (R08739, EC 5.1.99.4). Catalysed by alpha-methylacyl-CoA racemase: Amacr.
Delta7-Avenasterol <=> 5-Dehydroavenasterol. Delta7-Avenasterol + 2 Ferrocytochrome b5 + Oxygen + 2 H+ <=> 5-Dehydroavenasterol + 2 Ferricytochrome b5 + 2 H2O (R07486, EC 1.14.19.20). Catalysed by Delta7-sterol 5-desaturase: 106106039.
Isofucosterol <=> beta-Sitosterol. Isofucosterol + NADPH + H+ <=> beta-Sitosterol + NADP+ (R07488, EC 1.3.1.-). Catalysed by Delta24-sterol reductase: 106102515, 106111354.
Episterol <=> 5-Dehydroepisterol. Episterol + 2 Ferrocytochrome b5 + Oxygen + 2 H+ <=> 5-Dehydroepisterol + 2 Ferricytochrome b5 + 2 H2O (R07491, EC 1.14.19.20). Catalysed by Delta7-sterol 5-desaturase: 106106039.
24-Methylenecholesterol <=> Campesterol. 24-Methylenecholesterol + NADPH + H+ <=> Campesterol + NADP+ (R07493, EC 1.3.1.-). Catalysed by Delta24-sterol reductase: 106102515, 106111354.
